Pathway: Biosynthesis of amino acids - Bacillus altitudinis
KEGG pathway balt01230
Organism: Bacillus altitudinis (Prokaryotes > Bacteria > Bacilli > Bacillus)
The steps and any description are KEGG's general ones. This genome's genes are matched to them by orthology.
Class: Pathway map

This map presents a modular architecture of the biosynthesis pathways of twenty amino acids, which may be viewed as consisting of the core part and its extensions. The core part is the KEGG module for conversion of three-carbon compounds from glyceraldehyde-3P to pyruvate, together with the pathways around serine and glycine. This KEGG module is the most conserved one in the KEGG MODULE database and is found in almost all the completely sequenced genomes. The extensions are the pathways containing the reaction modules RM001, RM033, RM032, and RM002 for biosynthesis of branched-chain amino acids (left) and basic amino acids (bottom), and the pathways for biosynthesis of histidine and aromatic amino acids (top right). It is interesting to note that the so-called essential amino acids that cannot be synthesized in human and other organisms generally appear in these extensions. Furthermore, the bottom extension of basic amino acids appears to be most divergent containing multiple pathways for lysine biosynthesis and multiple gene sets for arginine biosynthesis.

## Valine/isoleucine biosynthesis, pyruvate => valine / 2-oxobutanoate => isoleucine (module M00019, complete in this genome)
(1) Pyruvate => (S)-2-Acetolactate. (S)-2-Acetolactate + CO2 <=> 2 Pyruvate (R00226, EC 2.2.1.6). Catalysed by acetolactate synthase I/II/III large subunit: CFN77_01825, ilvB (CFN77_13175), alsS (CFN77_17355); acetolactate synthase I/III small subunit: ilvN (CFN77_13170).
(2) (S)-2-Acetolactate <=> 3-Hydroxy-3-methyl-2-oxobutanoic acid (R05071, EC 1.1.1.86). Catalysed by ketol-acid reductoisomerase: ilvC (CFN77_13165).
(3) 3-Hydroxy-3-methyl-2-oxobutanoic acid => (R)-2,3-Dihydroxy-3-methylbutanoate. (R)-2,3-Dihydroxy-3-methylbutanoate + NADP+ <=> 3-Hydroxy-3-methyl-2-oxobutanoic acid + NADPH + H+ (R04440, EC 1.1.1.86). Catalysed by ketol-acid reductoisomerase: ilvC.
Alternative to steps 2-3: (S)-2-Acetolactate => (R)-2,3-Dihydroxy-3-methylbutanoate. (R)-2,3-Dihydroxy-3-methylbutanoate + NADP+ <=> (S)-2-Acetolactate + NADPH + H+ (R04439, EC 1.1.1.86). Catalysed by ketol-acid reductoisomerase: ilvC.
(4) (R)-2,3-Dihydroxy-3-methylbutanoate => 3-Methyl-2-oxobutanoic acid. (R)-2,3-Dihydroxy-3-methylbutanoate <=> 3-Methyl-2-oxobutanoic acid + H2O (R04441, EC 4.2.1.9). Catalysed by dihydroxy-acid dehydratase: ilvD (CFN77_10335).
(5) 3-Methyl-2-oxobutanoic acid <=> L-Valine. L-Valine + 2-Oxoglutarate <=> 3-Methyl-2-oxobutanoic acid + L-Glutamate (R01214, EC 2.6.1.42). Catalysed by branched-chain amino acid aminotransferase: ilvE (CFN77_13180), CFN77_18485.
(6) New starting compound: 2-Oxobutanoate => (S)-2-Aceto-2-hydroxybutanoate. Pyruvate + 2-Oxobutanoate <=> (S)-2-Aceto-2-hydroxybutanoate + CO2 (R08648, EC 2.2.1.6). Catalysed by acetolactate synthase I/II/III large subunit: CFN77_01825, ilvB, alsS; acetolactate synthase I/III small subunit: ilvN.
(7) (S)-2-Aceto-2-hydroxybutanoate <=> (R)-3-Hydroxy-3-methyl-2-oxopentanoate (R05069, EC 1.1.1.86). Catalysed by ketol-acid reductoisomerase: ilvC.
(8) (R)-3-Hydroxy-3-methyl-2-oxopentanoate => (R)-2,3-Dihydroxy-3-methylpentanoate. (R)-2,3-Dihydroxy-3-methylpentanoate + NADP+ <=> (R)-3-Hydroxy-3-methyl-2-oxopentanoate + NADPH + H+ (R05068, EC 1.1.1.86). Catalysed by ketol-acid reductoisomerase: ilvC.
(9) (R)-2,3-Dihydroxy-3-methylpentanoate => (S)-3-Methyl-2-oxopentanoic acid. (R)-2,3-Dihydroxy-3-methylpentanoate <=> (S)-3-Methyl-2-oxopentanoic acid + H2O (R05070, EC 4.2.1.9). Catalysed by dihydroxy-acid dehydratase: ilvD.
(10) (S)-3-Methyl-2-oxopentanoic acid <=> L-Isoleucine. L-Isoleucine + 2-Oxoglutarate <=> (S)-3-Methyl-2-oxopentanoic acid + L-Glutamate (R02199, EC 2.6.1.42). Catalysed by branched-chain amino acid aminotransferase: ilvE, CFN77_18485.

## Lysine biosynthesis, acetyl-DAP pathway, aspartate => lysine (module M00525, complete in this genome)
(1) L-Aspartate => 4-Phospho-L-aspartate. ATP + L-Aspartate <=> ADP + 4-Phospho-L-aspartate (R00480, EC 2.7.2.4). Catalysed by aspartate kinase: CFN77_02190, dapG (CFN77_08730), CFN77_13495.
(2) 4-Phospho-L-aspartate => L-Aspartate 4-semialdehyde. L-Aspartate 4-semialdehyde + Orthophosphate + NADP+ <=> 4-Phospho-L-aspartate + NADPH + H+ (R02291, EC 1.2.1.11). Catalysed by aspartate-semialdehyde dehydrogenase: asd (CFN77_08725).
(3) L-Aspartate 4-semialdehyde => (2S,4S)-4-Hydroxy-2,3,4,5-tetrahydrodipicolinate. L-Aspartate 4-semialdehyde + Pyruvate <=> (2S,4S)-4-Hydroxy-2,3,4,5-tetrahydrodipicolinate + H2O (R10147, EC 4.3.3.7). Catalysed by 4-hydroxy-tetrahydrodipicolinate synthase: CFN77_01860, dapA (CFN77_08735), dapA (CFN77_15970).
(4) (2S,4S)-4-Hydroxy-2,3,4,5-tetrahydrodipicolinate => 2,3,4,5-Tetrahydrodipicolinate. 2,3,4,5-Tetrahydrodipicolinate + NAD+ + H2O <=> (2S,4S)-4-Hydroxy-2,3,4,5-tetrahydrodipicolinate + NADH + H+ (R04198, EC 1.17.1.8). Catalysed by 4-hydroxy-tetrahydrodipicolinate reductase: CFN77_10635. Alternatively: 2,3,4,5-Tetrahydrodipicolinate + NADP+ + H2O <=> (2S,4S)-4-Hydroxy-2,3,4,5-tetrahydrodipicolinate + NADPH + H+ (R04199, EC 1.17.1.8). Catalysed by 4-hydroxy-tetrahydrodipicolinate reductase: CFN77_10635.
(5) 2,3,4,5-Tetrahydrodipicolinate => N-Acetyl-L-2-amino-6-oxopimelate. 2,3,4,5-Tetrahydrodipicolinate + Acetyl-CoA + H2O <=> N-Acetyl-L-2-amino-6-oxopimelate + CoA (R04364, EC 2.3.1.89). Catalysed by tetrahydrodipicolinate N-acetyltransferase: dapD (CFN77_07230).
(6) N-Acetyl-L-2-amino-6-oxopimelate => N6-Acetyl-LL-2,6-diaminoheptanedioate. N6-Acetyl-LL-2,6-diaminoheptanedioate + 2-Oxoglutarate <=> N-Acetyl-L-2-amino-6-oxopimelate + L-Glutamate (R04467, EC 2.6.1.-). Catalysed by aminotransferase: CFN77_07120.
(7) N6-Acetyl-LL-2,6-diaminoheptanedioate => LL-2,6-Diaminoheptanedioate. N6-Acetyl-LL-2,6-diaminoheptanedioate + H2O <=> Acetate + LL-2,6-Diaminoheptanedioate (R02733, EC 3.5.1.47). Catalysed by N-acetyldiaminopimelate deacetylase: CFN77_07235.
(8) LL-2,6-Diaminoheptanedioate <=> meso-2,6-Diaminoheptanedioate (R02735, EC 5.1.1.7). Catalysed by diaminopimelate epimerase: CFN77_15475.
(9) meso-2,6-Diaminoheptanedioate => L-Lysine. meso-2,6-Diaminoheptanedioate <=> L-Lysine + CO2 (R00451, EC 4.1.1.20). Catalysed by diaminopimelate decarboxylase: CFN77_08680, lysA (CFN77_11095).

## Methionine biosynthesis, aspartate => homoserine => methionine (module M00017, complete in this genome)
(1) L-Aspartate => 4-Phospho-L-aspartate. Reaction R00480 (CFN77_02190, dapG, CFN77_13495), as in step 1 of module M00525.
(2) 4-Phospho-L-aspartate => L-Aspartate 4-semialdehyde. Reaction R02291 (asd), as in step 2 of module M00525.
(3) L-Aspartate 4-semialdehyde => L-Homoserine. L-Homoserine + NAD+ <=> L-Aspartate 4-semialdehyde + NADH + H+ (R01773, EC 1.1.1.3). Catalysed by homoserine dehydrogenase: CFN77_15520. Alternatively: L-Homoserine + NADP+ <=> L-Aspartate 4-semialdehyde + NADPH + H+ (R01775, EC 1.1.1.3). Catalysed by homoserine dehydrogenase: CFN77_15520.
(4) L-Homoserine => O-Succinyl-L-homoserine. Succinyl-CoA + L-Homoserine <=> CoA + O-Succinyl-L-homoserine (R01777, EC 2.3.1.46). Catalysed by homoserine O-succinyltransferase/O-acetyltransferase: metA (CFN77_10360).
(5) O-Succinyl-L-homoserine => L-Cystathionine. O-Succinyl-L-homoserine + L-Cysteine <=> L-Cystathionine + Succinate (R03260, EC 2.5.1.48). Catalysed by cystathionine gamma-synthase: CFN77_05925.
(6) From the product of step 3: L-Homoserine => O-Phospho-L-homoserine. ATP + L-Homoserine <=> ADP + O-Phospho-L-homoserine (R01771, EC 2.7.1.39). Catalysed by homoserine kinase: CFN77_15510.
(7) O-Phospho-L-homoserine => L-Cystathionine. Reaction R13363. No gene is listed for this step.
(8) L-Cystathionine => L-Homocysteine. L-Cystathionine + H2O <=> L-Homocysteine + Ammonia + Pyruvate (R01286, EC 4.4.1.13). Catalysed by cysteine-S-conjugate beta-lyase: metC (CFN77_05930); cysteine-S-conjugate beta-lyase: CFN77_15165.
(9) L-Homocysteine => L-Methionine. 5-Methyltetrahydrofolate + L-Homocysteine <=> Tetrahydrofolate + L-Methionine (R00946, EC 2.1.1.13). Catalysed by 5-methyltetrahydrofolate--homocysteine methyltransferase: metH (CFN77_05480); methionine synthase / methylenetetrahydrofolate reductase (NADH): CFN77_05485. Alternatively: 5-Methyltetrahydropteroyltri-L-glutamate + L-Homocysteine <=> Tetrahydropteroyltri-L-glutamate + L-Methionine (R04405, EC 2.1.1.14). Catalysed by 5-methyltetrahydropteroyltriglutamate--homocysteine methyltransferase: metE (CFN77_06750).

## Histidine biosynthesis, PRPP => histidine (module M00026, complete in this genome)
(1) 5-Phospho-alpha-D-ribose 1-diphosphate => 1-(5-Phospho-D-ribosyl)-ATP. 1-(5-Phospho-D-ribosyl)-ATP + Diphosphate <=> ATP + 5-Phospho-alpha-D-ribose 1-diphosphate (R01071, EC 2.4.2.17). Catalysed by ATP phosphoribosyltransferase: CFN77_16675; ATP phosphoribosyltransferase regulatory subunit: CFN77_16680.
(2) 1-(5-Phospho-D-ribosyl)-ATP => Phosphoribosyl-AMP. 1-(5-Phospho-D-ribosyl)-ATP + H2O <=> Phosphoribosyl-AMP + Diphosphate (R04035, EC 3.6.1.31). Catalysed by phosphoribosyl-AMP cyclohydrolase / phosphoribosyl-ATP pyrophosphohydrolase: CFN77_16645.
(3) Phosphoribosyl-AMP => 5-(5-Phospho-D-ribosylaminoformimino)-1-(5-phosphoribosyl)-imidazole-4-carboxamide. Phosphoribosyl-AMP + H2O <=> 5-(5-Phospho-D-ribosylaminoformimino)-1-(5-phosphoribosyl)-imidazole-4-carboxamide (R04037, EC 3.5.4.19). Catalysed by phosphoribosyl-AMP cyclohydrolase / phosphoribosyl-ATP pyrophosphohydrolase: CFN77_16645.
(4) 5-(5-Phospho-D-ribosylaminoformimino)-1-(5-phosphoribosyl)-imidazole-4-carboxamide <=> N-(5'-Phospho-D-1'-ribulosylformimino)-5-amino-1-(5''-phospho-D-ribosyl)-4-imidazolecarboxamide (R04640, EC 5.3.1.16). Catalysed by phosphoribosylformimino-5-aminoimidazole carboxamide ribotide isomerase: hisA (CFN77_16655).
(5) N-(5'-Phospho-D-1'-ribulosylformimino)-5-amino-1-(5''-phospho-D-ribosyl)-4-imidazolecarboxamide => D-erythro-1-(Imidazol-4-yl)glycerol 3-phosphate. N-(5'-Phospho-D-1'-ribulosylformimino)-5-amino-1-(5''-phospho-D-ribosyl)-4-imidazolecarboxamide + L-Glutamine <=> D-erythro-1-(Imidazol-4-yl)glycerol 3-phosphate + 1-(5'-Phosphoribosyl)-5-amino-4-imidazolecarboxamide + L-Glutamate (R04558, EC 4.3.2.10). Catalysed by imidazole glycerol-phosphate synthase subunit HisF: hisF (CFN77_16650); imidazole glycerol-phosphate synthase subunit HisH: hisH (CFN77_16660).
(6) D-erythro-1-(Imidazol-4-yl)glycerol 3-phosphate => 3-(Imidazol-4-yl)-2-oxopropyl phosphate. D-erythro-1-(Imidazol-4-yl)glycerol 3-phosphate <=> 3-(Imidazol-4-yl)-2-oxopropyl phosphate + H2O (R03457, EC 4.2.1.19). Catalysed by imidazoleglycerol-phosphate dehydratase: hisB (CFN77_16665).
(7) 3-(Imidazol-4-yl)-2-oxopropyl phosphate => L-Histidinol phosphate. L-Histidinol phosphate + 2-Oxoglutarate <=> 3-(Imidazol-4-yl)-2-oxopropyl phosphate + L-Glutamate (R03243, EC 2.6.1.9). Catalysed by histidinol-phosphate aminotransferase: CFN77_10700.
(8) L-Histidinol phosphate => L-Histidinol. L-Histidinol phosphate + H2O <=> L-Histidinol + Orthophosphate (R03013, EC 3.1.3.15). Catalysed by histidinol-phosphatase (PHP family): CFN77_08650, hisJ (CFN77_14010).
(9) L-Histidinol => L-Histidinal. L-Histidinol + NAD+ <=> L-Histidinal + NADH + H+ (R03012, EC 1.1.1.23). Catalysed by histidinol dehydrogenase: hisD (CFN77_16670).
(10) L-Histidinal => L-Histidine. L-Histidinal + H2O + NAD+ <=> L-Histidine + NADH + H+ (R01163, EC 1.1.1.23). Catalysed by histidinol dehydrogenase: hisD.

## Shikimate pathway, phosphoenolpyruvate + erythrose-4P => chorismate (module M00022, complete in this genome)
(1) Phosphoenolpyruvate + D-Erythrose 4-phosphate => 2-Dehydro-3-deoxy-D-arabino-heptonate 7-phosphate. Phosphoenolpyruvate + D-Erythrose 4-phosphate + H2O <=> 2-Dehydro-3-deoxy-D-arabino-heptonate 7-phosphate + Orthophosphate (R01826, EC 2.5.1.54). Catalysed by 3-deoxy-7-phosphoheptulonate synthase / chorismate mutase: aroF (CFN77_14090).
(2) 2-Dehydro-3-deoxy-D-arabino-heptonate 7-phosphate => 3-Dehydroquinate. 2-Dehydro-3-deoxy-D-arabino-heptonate 7-phosphate <=> 3-Dehydroquinate + Orthophosphate (R03083, EC 4.2.3.4). Catalysed by 3-dehydroquinate synthase: CFN77_10740.
(3) 3-Dehydroquinate => 3-Dehydroshikimate. 3-Dehydroquinate <=> 3-Dehydroshikimate + H2O (R03084, EC 4.2.1.10). Catalysed by 3-dehydroquinate dehydratase I: CFN77_01820; 3-dehydroquinate dehydratase II: aroQ (CFN77_11655).
(4) 3-Dehydroshikimate => Shikimate. Shikimate + NADP+ <=> 3-Dehydroshikimate + NADPH + H+ (R02413, EC 1.1.1.25). Catalysed by shikimate dehydrogenase: CFN77_12280.
(5) Shikimate => Shikimate 3-phosphate. ATP + Shikimate <=> ADP + Shikimate 3-phosphate (R02412, EC 2.7.1.71). Catalysed by shikimate kinase: CFN77_01855.
(6) Shikimate 3-phosphate => 5-O-(1-Carboxyvinyl)-3-phosphoshikimate. Phosphoenolpyruvate + Shikimate 3-phosphate <=> Orthophosphate + 5-O-(1-Carboxyvinyl)-3-phosphoshikimate (R03460, EC 2.5.1.19). Catalysed by 3-phosphoshikimate 1-carboxyvinyltransferase: aroA (CFN77_10690).
(7) 5-O-(1-Carboxyvinyl)-3-phosphoshikimate => Chorismate. 5-O-(1-Carboxyvinyl)-3-phosphoshikimate <=> Chorismate + Orthophosphate (R01714, EC 4.2.3.5). Catalysed by chorismate synthase: CFN77_10745.

## Glycolysis, core module involving three-carbon compounds (module M00002, complete in this genome)
(1) Glycerone phosphate <=> D-Glyceraldehyde 3-phosphate. D-Glyceraldehyde 3-phosphate <=> Glycerone phosphate (R01015, EC 5.3.1.1). Catalysed by triosephosphate isomerase (TIM): CFN77_16340.
(2) D-Glyceraldehyde 3-phosphate <=> 3-Phospho-D-glyceroyl phosphate. D-Glyceraldehyde 3-phosphate + Orthophosphate + NAD+ <=> 3-Phospho-D-glyceroyl phosphate + NADH + H+ (R01061, EC 1.2.1.12, 1.2.1.59). Catalysed by glyceraldehyde 3-phosphate dehydrogenase (phosphorylating): gap (CFN77_16350); glyceraldehyde-3-phosphate dehydrogenase (NAD(P)+) (phosphorylating): CFN77_13700. Alternatively: D-Glyceraldehyde 3-phosphate + Orthophosphate + NADP+ <=> 3-Phospho-D-glyceroyl phosphate + NADPH + H+ (R01063, EC 1.2.1.59). Catalysed by glyceraldehyde-3-phosphate dehydrogenase (NAD(P)+) (phosphorylating): CFN77_13700.
(3) 3-Phospho-D-glyceroyl phosphate <=> 3-Phospho-D-glycerate. ATP + 3-Phospho-D-glycerate <=> ADP + 3-Phospho-D-glyceroyl phosphate (R01512, EC 2.7.2.3). Catalysed by phosphoglycerate kinase: pgk (CFN77_16345).
(4) 3-Phospho-D-glycerate <=> 2-Phospho-D-glycerate. 2-Phospho-D-glycerate <=> 3-Phospho-D-glycerate (R01518, EC 5.4.2.11, 5.4.2.12). Catalysed by 2,3-bisphosphoglycerate-dependent phosphoglycerate mutase: CFN77_04450; 2,3-bisphosphoglycerate-independent phosphoglycerate mutase: CFN77_16335.
(5) 2-Phospho-D-glycerate <=> Phosphoenolpyruvate. 2-Phospho-D-glycerate <=> Phosphoenolpyruvate + H2O (R00658, EC 4.2.1.11). Catalysed by enolase 1/2/3: eno (CFN77_16330).
(6) Phosphoenolpyruvate => Pyruvate. ATP + Pyruvate <=> ADP + Phosphoenolpyruvate (R00200, EC 2.7.1.40). Catalysed by pyruvate kinase: pyk (CFN77_13765).

## Ornithine biosynthesis, glutamate => ornithine (module M00028, complete in this genome)
(1) L-Glutamate => N-Acetyl-L-glutamate. Acetyl-CoA + L-Glutamate <=> CoA + N-Acetyl-L-glutamate (R00259, EC 2.3.1.1). Catalysed by glutamate N-acetyltransferase / amino-acid N-acetyltransferase: argJ (CFN77_05565).
(2) N-Acetyl-L-glutamate => N-Acetyl-L-glutamate 5-phosphate. ATP + N-Acetyl-L-glutamate <=> ADP + N-Acetyl-L-glutamate 5-phosphate (R02649, EC 2.7.2.8). Catalysed by acetylglutamate kinase: argB (CFN77_05570).
(3) N-Acetyl-L-glutamate 5-phosphate => N-Acetyl-L-glutamate 5-semialdehyde. N-Acetyl-L-glutamate 5-semialdehyde + Orthophosphate + NADP+ <=> N-Acetyl-L-glutamate 5-phosphate + NADPH + H+ (R03443, EC 1.2.1.38). Catalysed by N-acetyl-gamma-glutamyl-phosphate reductase: CFN77_05560.
(4) N-Acetyl-L-glutamate 5-semialdehyde => N-Acetylornithine. N-Acetylornithine + 2-Oxoglutarate <=> N-Acetyl-L-glutamate 5-semialdehyde + L-Glutamate (R02283, EC 2.6.1.11). Catalysed by acetylornithine/N-succinyldiaminopimelate aminotransferase: CFN77_05575.
(5) N-Acetylornithine => L-Ornithine. N-Acetylornithine + H2O <=> Acetate + L-Ornithine (R00669, EC 3.5.1.16). Catalysed by acetylornithine deacetylase: CFN77_03360. Alternatively: N-Acetylornithine + L-Glutamate <=> L-Ornithine + N-Acetyl-L-glutamate (R02282, EC 2.3.1.35). Catalysed by glutamate N-acetyltransferase / amino-acid N-acetyltransferase: argJ.

## Cysteine biosynthesis, methionine => cysteine (module M00609, complete in this genome)
(1) L-Methionine => S-Adenosyl-L-methionine. Orthophosphate + Diphosphate + S-Adenosyl-L-methionine <=> ATP + L-Methionine + H2O (R00177, EC 2.5.1.6). Catalysed by S-adenosylmethionine synthetase: CFN77_08620, CFN77_14425.
(2) S-Adenosyl-L-methionine <=> S-Adenosyl-L-homocysteine (R10404, EC 2.1.1.-). Catalysed by putative AdoMet-dependent methyltransferase: CFN77_12630.
(3) S-Adenosyl-L-homocysteine => S-Ribosyl-L-homocysteine. S-Adenosyl-L-homocysteine + H2O <=> S-Ribosyl-L-homocysteine + Adenine (R00194, EC 3.2.2.9). Catalysed by adenosylhomocysteine nucleosidase: mtnN (CFN77_12625).
(4) S-Ribosyl-L-homocysteine => L-Homocysteine. S-Ribosyl-L-homocysteine <=> (S)-4,5-Dihydroxypentane-2,3-dione + L-Homocysteine (R01291, EC 4.4.1.21). Catalysed by S-ribosylhomocysteine lyase: CFN77_14530.
(5) L-Homocysteine => L-Cystathionine. O-Acetyl-L-serine + L-Homocysteine <=> L-Cystathionine + Acetate (R10305, EC 2.5.1.134). Catalysed by cystathionine beta-synthase (O-acetyl-L-serine): CFN77_12620.
(6) L-Cystathionine => L-Cysteine. L-Cystathionine + H2O <=> L-Cysteine + Ammonia + 2-Oxobutanoate (R01001, EC 4.4.1.1). Catalysed by cystathionine gamma-lyase / homocysteine desulfhydrase: CFN77_12615.

## Pentose phosphate pathway, non-oxidative phase, fructose-6P => ribose-5P (module M00007, complete in this genome)
(1) D-Fructose 6-phosphate + D-Glyceraldehyde 3-phosphate <=> D-Erythrose 4-phosphate + D-Xylulose 5-phosphate (R01067, EC 2.2.1.1). Catalysed by transketolase: tkt (CFN77_09255).
(2) D-Erythrose 4-phosphate + D-Fructose 6-phosphate <=> Sedoheptulose 7-phosphate + D-Glyceraldehyde 3-phosphate. Sedoheptulose 7-phosphate + D-Glyceraldehyde 3-phosphate <=> D-Erythrose 4-phosphate + D-Fructose 6-phosphate (R08575, EC 2.2.1.2). Catalysed by transaldolase: CFN77_17765.
(3) Sedoheptulose 7-phosphate + D-Glyceraldehyde 3-phosphate <=> D-Ribose 5-phosphate + D-Xylulose 5-phosphate (R01641, EC 2.2.1.1). Catalysed by transketolase: tkt.
(4) D-Xylulose 5-phosphate <=> D-Ribulose 5-phosphate. D-Ribulose 5-phosphate <=> D-Xylulose 5-phosphate (R01529, EC 5.1.3.1). Catalysed by ribulose-phosphate 3-epimerase: CFN77_08075.
(5) D-Ribulose 5-phosphate <=> D-Ribose 5-phosphate. D-Ribose 5-phosphate <=> D-Ribulose 5-phosphate (R01056, EC 5.3.1.6). Catalysed by ribose 5-phosphate isomerase B: rpiB (CFN77_17680).

## Formaldehyde assimilation, ribulose monophosphate pathway (module M00345, complete in this genome)
(1) D-Ribulose 5-phosphate + Formaldehyde <=> D-arabino-Hex-3-ulose 6-phosphate (R05338, EC 4.1.2.43). Catalysed by 3-hexulose-6-phosphate synthase: hxlA (CFN77_12450).
(2) D-arabino-Hex-3-ulose 6-phosphate <=> D-Fructose 6-phosphate (R05339, EC 5.3.1.27). Catalysed by 6-phospho-3-hexuloisomerase: hxlB (CFN77_12445).
(3) D-Fructose 6-phosphate <=> D-Fructose 1,6-bisphosphate. ATP + D-Fructose 6-phosphate <=> ADP + D-Fructose 1,6-bisphosphate (R00756, EC 2.7.1.11). Catalysed by 6-phosphofructokinase 1: CFN77_13770.
(4) D-Fructose 1,6-bisphosphate <=> D-Glyceraldehyde 3-phosphate. D-Fructose 1,6-bisphosphate <=> Glycerone phosphate + D-Glyceraldehyde 3-phosphate (R01068, EC 4.1.2.13). Catalysed by fructose-bisphosphate aldolase, class II: CFN77_17770.

## Serine biosynthesis, glycerate-3P => serine (module M00020, complete in this genome)
(1) 3-Phospho-D-glycerate <=> 3-Phosphonooxypyruvate. 3-Phospho-D-glycerate + NAD+ <=> 3-Phosphonooxypyruvate + NADH + H+ (R01513, EC 1.1.1.95). Catalysed by D-3-phosphoglycerate dehydrogenase / 2-oxoglutarate reductase: CFN77_10940.
(2) 3-Phosphonooxypyruvate <=> O-Phospho-L-serine. O-Phospho-L-serine + 2-Oxoglutarate <=> 3-Phosphonooxypyruvate + L-Glutamate (R04173, EC 2.6.1.52). Catalysed by phosphoserine aminotransferase: serC (CFN77_05050).
(3) O-Phospho-L-serine => L-Serine. O-Phospho-L-serine + H2O <=> L-Serine + Orthophosphate (R00582, EC 3.1.3.3). Catalysed by phosphoserine phosphatase: CFN77_13650.

## Citrate cycle, first carbon oxidation, oxaloacetate => 2-oxoglutarate (module M00010, complete in this genome)
(1) Oxaloacetate + Acetyl-CoA => Citrate. Citrate + CoA <=> Acetyl-CoA + H2O + Oxaloacetate (R00351, EC 2.3.3.1, 2.3.3.5). Catalysed by citrate synthase: mmgD (CFN77_09970); 2-methylcitrate synthase: citZ (CFN77_13745).
(2) Citrate => Isocitrate. Citrate <=> cis-Aconitate + H2O (R01325, EC 4.2.1.3). Catalysed by aconitate hydratase A / 2-methylisocitrate dehydratase: acnA (CFN77_09305). Then: Isocitrate <=> cis-Aconitate + H2O (R01900, EC 4.2.1.3). Catalysed by aconitate hydratase A / 2-methylisocitrate dehydratase: acnA. Alternatively: Citrate <=> Isocitrate (R01324, EC 4.2.1.3). Catalysed by aconitate hydratase A / 2-methylisocitrate dehydratase: acnA.
(3) Isocitrate => 2-Oxoglutarate. Isocitrate + NADP+ <=> Oxalosuccinate + NADPH + H+ (R01899, EC 1.1.1.42). Catalysed by isocitrate dehydrogenase: CFN77_13740. Then: Oxalosuccinate <=> 2-Oxoglutarate + CO2 (R00268, EC 1.1.1.42). Catalysed by isocitrate dehydrogenase: CFN77_13740. Alternatively: Isocitrate + NADP+ <=> 2-Oxoglutarate + CO2 + NADPH + H+ (R00267, EC 1.1.1.42). Catalysed by isocitrate dehydrogenase: CFN77_13740.

## Proline biosynthesis, glutamate => proline (module M00015, complete in this genome)
(1) L-Glutamate => L-Glutamyl 5-phosphate. ATP + L-Glutamate <=> ADP + L-Glutamyl 5-phosphate (R00239, EC 2.7.2.11). Catalysed by glutamate 5-kinase: CFN77_06710, proB (CFN77_09845).
(2) L-Glutamyl 5-phosphate => L-Glutamate 5-semialdehyde. L-Glutamate 5-semialdehyde + Orthophosphate + NADP+ <=> L-Glutamyl 5-phosphate + NADPH + H+ (R03313, EC 1.2.1.41). Catalysed by glutamate-5-semialdehyde dehydrogenase: CFN77_06715, CFN77_09840.
(3) L-Glutamate 5-semialdehyde => (S)-1-Pyrroline-5-carboxylate. L-Glutamate 5-semialdehyde <=> (S)-1-Pyrroline-5-carboxylate + H2O (R03314). Non-enzymatic.
(4) (S)-1-Pyrroline-5-carboxylate => L-Proline. L-Proline + NADP+ <=> (S)-1-Pyrroline-5-carboxylate + NADPH + H+ (R01251, EC 1.5.1.2). Catalysed by pyrroline-5-carboxylate reductase: proC (CFN77_09850), proC (CFN77_11305).

## Arginine biosynthesis, ornithine => arginine (module M00844, complete in this genome)
(1) Carbamoyl phosphate + L-Ornithine => L-Citrulline. Carbamoyl phosphate + L-Ornithine <=> Orthophosphate + L-Citrulline (R01398, EC 2.1.3.3). Catalysed by ornithine carbamoyltransferase: argF (CFN77_05590).
(2) L-Citrulline + L-Aspartate => N-(L-Arginino)succinate. ATP + L-Citrulline + L-Aspartate <=> AMP + Diphosphate + N-(L-Arginino)succinate (R01954, EC 6.3.4.5). Catalysed by argininosuccinate synthase: CFN77_13850.
(3) N-(L-Arginino)succinate => L-Arginine + Fumarate. N-(L-Arginino)succinate <=> Fumarate + L-Arginine (R01086, EC 4.3.2.1). Catalysed by argininosuccinate lyase: argH (CFN77_13845).

## Cysteine biosynthesis, serine => cysteine (module M00021, complete in this genome)
(1) L-Serine => O-Acetyl-L-serine. L-Serine + Acetyl-CoA <=> O-Acetyl-L-serine + CoA (R00586, EC 2.3.1.30). Catalysed by serine O-acetyltransferase: cysE (CFN77_00625), CFN77_05435.
(2) O-Acetyl-L-serine + Hydrogen sulfide => L-Cysteine. O-Acetyl-L-serine + Hydrogen sulfide <=> L-Cysteine + Acetate (R00897, EC 2.5.1.47). Catalysed by cysteine synthase: cysK (CFN77_00450), cysK (CFN77_14195).

## Lysine biosynthesis, succinyl-DAP pathway, aspartate => lysine (module M00016, partly present)
(1) L-Aspartate => 4-Phospho-L-aspartate. Reaction R00480 (CFN77_02190, dapG, CFN77_13495), as in step 1 of module M00525.
(2) 4-Phospho-L-aspartate => L-Aspartate 4-semialdehyde. Reaction R02291 (asd), as in step 2 of module M00525.
(3) L-Aspartate 4-semialdehyde => (2S,4S)-4-Hydroxy-2,3,4,5-tetrahydrodipicolinate. Reaction R10147 (CFN77_01860, dapA), as in step 3 of module M00525.
(4) (2S,4S)-4-Hydroxy-2,3,4,5-tetrahydrodipicolinate => 2,3,4,5-Tetrahydrodipicolinate. Reaction R04198 (CFN77_10635), as in step 4 of module M00525. Alternatively: Reaction R04199 (CFN77_10635), as in step 4 of module M00525.
(5) 2,3,4,5-Tetrahydrodipicolinate => N-Succinyl-2-L-amino-6-oxoheptanedioate. Reaction R04365. No gene is listed for this step.
(6) N-Succinyl-2-L-amino-6-oxoheptanedioate => N-Succinyl-LL-2,6-diaminoheptanedioate. N-Succinyl-LL-2,6-diaminoheptanedioate + 2-Oxoglutarate <=> N-Succinyl-2-L-amino-6-oxoheptanedioate + L-Glutamate (R04475, EC 2.6.1.17). Catalysed by acetylornithine/N-succinyldiaminopimelate aminotransferase: CFN77_05575.
(7) N-Succinyl-LL-2,6-diaminoheptanedioate => LL-2,6-Diaminoheptanedioate. N-Succinyl-LL-2,6-diaminoheptanedioate + H2O <=> Succinate + LL-2,6-Diaminoheptanedioate (R02734, EC 3.5.1.18). Catalysed by succinyl-diaminopimelate desuccinylase: pepV (CFN77_14210).
(8) LL-2,6-Diaminoheptanedioate => meso-2,6-Diaminoheptanedioate. Reaction R02735 (CFN77_15475), as in step 8 of module M00525.
(9) meso-2,6-Diaminoheptanedioate => L-Lysine. Reaction R00451 (CFN77_08680, lysA), as in step 9 of module M00525.

## Tryptophan biosynthesis, chorismate => tryptophan (module M00023, partly present)
(1) Chorismate => Anthranilate. Chorismate + Ammonia <=> Anthranilate + Pyruvate + H2O (R00985, EC 4.1.3.27). Catalysed by anthranilate synthase component I: CFN77_10730. Alternatively: Chorismate + L-Glutamine <=> Anthranilate + Pyruvate + L-Glutamate (R00986, EC 4.1.3.27). Catalysed by anthranilate synthase component I: CFN77_10730.
(2) Anthranilate => N-(5-Phospho-D-ribosyl)anthranilate. N-(5-Phospho-D-ribosyl)anthranilate + Diphosphate <=> Anthranilate + 5-Phospho-alpha-D-ribose 1-diphosphate (R01073, EC 2.4.2.18). Catalysed by anthranilate phosphoribosyltransferase: trpD (CFN77_10725).
(3) N-(5-Phospho-D-ribosyl)anthranilate <=> 1-(2-Carboxyphenylamino)-1-deoxy-D-ribulose 5-phosphate (R03509, EC 5.3.1.24). Catalysed by phosphoribosylanthranilate isomerase: CFN77_10715.
(4) 1-(2-Carboxyphenylamino)-1-deoxy-D-ribulose 5-phosphate => Indoleglycerol phosphate. 1-(2-Carboxyphenylamino)-1-deoxy-D-ribulose 5-phosphate <=> Indoleglycerol phosphate + CO2 + H2O (R03508, EC 4.1.1.48). Catalysed by indole-3-glycerol phosphate synthase: trpC (CFN77_10720).
(5) Indoleglycerol phosphate => L-Tryptophan. L-Serine + Indoleglycerol phosphate <=> L-Tryptophan + D-Glyceraldehyde 3-phosphate + H2O (R02722, EC 4.2.1.20). Catalysed by tryptophan synthase alpha chain: CFN77_10705; tryptophan synthase beta chain: trpB (CFN77_10710).

## Phenylalanine biosynthesis, chorismate => phenylpyruvate => phenylalanine (module M00024, partly present)
(1) Chorismate <=> Prephenate (R01715, EC 5.4.99.5). Catalysed by chorismate mutase: aroH (CFN77_10735); chorismate mutase: CFN77_12965; 3-deoxy-7-phosphoheptulonate synthase / chorismate mutase: aroF.
(2) Prephenate => Phenylpyruvate. Prephenate <=> Phenylpyruvate + H2O + CO2 (R01373, EC 4.2.1.51). Catalysed by prephenate dehydratase: pheA (CFN77_12960).
(3) Phenylpyruvate => L-Phenylalanine. L-Phenylalanine + 2-Oxoglutarate <=> Phenylpyruvate + L-Glutamate (R00694, EC 2.6.1.9). Catalysed by histidinol-phosphate aminotransferase: CFN77_10700.

## Tyrosine biosynthesis, chorismate => HPP => tyrosine (module M00025, partly present)
(1) Chorismate => Prephenate. Reaction R01715 (aroH, CFN77_12965, aroF), as in step 1 of module M00024.
(2) Prephenate => 3-(4-Hydroxyphenyl)pyruvate. Prephenate + NAD+ <=> 3-(4-Hydroxyphenyl)pyruvate + CO2 + NADH + H+ (R01728, EC 1.3.1.12). Catalysed by prephenate dehydrogenase: CFN77_10695.
(3) 3-(4-Hydroxyphenyl)pyruvate => L-Tyrosine. L-Tyrosine + 2-Oxoglutarate <=> 3-(4-Hydroxyphenyl)pyruvate + L-Glutamate (R00734, EC 2.6.1.9). Catalysed by histidinol-phosphate aminotransferase: CFN77_10700.

## Isoleucine biosynthesis, pyruvate => 2-oxobutanoate (module M00535, partly present)
(1) Pyruvate => (R)-2-Methylmalate. Reaction R07399. No gene is listed for this step.
(2) (R)-2-Methylmalate => 2-Methylmaleate. (R)-2-Methylmalate <=> 2-Methylmaleate + H2O (R03896, EC 4.2.1.35). Catalysed by 3-isopropylmalate/(R)-2-methylmalate dehydratase large subunit: leuC (CFN77_13150); 3-isopropylmalate/(R)-2-methylmalate dehydratase small subunit: leuD (CFN77_13145).
(3) 2-Methylmaleate => D-erythro-3-Methylmalate. 2-Methylmaleate + H2O <=> D-erythro-3-Methylmalate (R03898, EC 4.2.1.35). Catalysed by 3-isopropylmalate/(R)-2-methylmalate dehydratase large subunit: leuC; 3-isopropylmalate/(R)-2-methylmalate dehydratase small subunit: leuD.
(4) D-erythro-3-Methylmalate => 2-Oxobutanoate. 2-Oxobutanoate + CO2 + NADH + H+ <=> D-erythro-3-Methylmalate + NAD+ (R00994, EC 1.1.1.85). Catalysed by 3-isopropylmalate dehydrogenase: CFN77_09375, leuB (CFN77_13155).

## Further reactions
N-Acetyl-L-citrulline => L-Citrulline. N-Acetyl-L-citrulline + H2O <=> Acetate + L-Citrulline (R09107, EC 3.5.1.16). Catalysed by acetylornithine deacetylase: CFN77_03360.
L-Threonine => 2-Oxobutanoate. L-Threonine <=> 2-Oxobutanoate + Ammonia (R00996, EC 4.3.1.19). Catalysed by threonine dehydratase: ilvA (CFN77_10285).
L-Arginine => L-Ornithine + Urea. L-Arginine + H2O <=> L-Ornithine + Urea (R00551, EC 3.5.3.1). Catalysed by arginase: rocF (CFN77_01080).
O-Phospho-L-homoserine => L-Threonine. O-Phospho-L-homoserine + H2O <=> L-Threonine + Orthophosphate (R01466, EC 4.2.3.1). Catalysed by threonine synthase: CFN77_09385, CFN77_15515.
L-Arogenate => L-Phenylalanine. L-Arogenate <=> L-Phenylalanine + H2O + CO2 (R00691, EC 4.2.1.51). Catalysed by prephenate dehydratase: pheA.
D-Ribose 5-phosphate => 5-Phospho-alpha-D-ribose 1-diphosphate. ATP + D-Ribose 5-phosphate <=> AMP + 5-Phospho-alpha-D-ribose 1-diphosphate (R01049, EC 2.7.6.1). Catalysed by ribose-phosphate pyrophosphokinase: CFN77_00330.
L-Aspartate 4-semialdehyde => L-2,4-Diaminobutanoate. L-Glutamate + L-Aspartate 4-semialdehyde <=> 2-Oxoglutarate + L-2,4-Diaminobutanoate (R06977, EC 2.6.1.76). Catalysed by diaminobutyrate-2-oxoglutarate transaminase: CFN77_05440.
Pyruvate => Oxaloacetate. ATP + Pyruvate + HCO3- <=> ADP + Orthophosphate + Oxaloacetate (R00344, EC 6.4.1.1). Catalysed by pyruvate carboxylase: pyc (CFN77_07565).
3-Methyl-2-oxobutanoic acid => alpha-Isopropylmalate. alpha-Isopropylmalate + CoA <=> Acetyl-CoA + 3-Methyl-2-oxobutanoic acid + H2O (R01213, EC 2.3.3.13). Catalysed by 2-isopropylmalate synthase: CFN77_03185, CFN77_13160.
alpha-Isopropylmalate => (2R,3S)-3-Isopropylmalate. (2R,3S)-3-Isopropylmalate <=> alpha-Isopropylmalate (R10170, EC 4.2.1.33). Catalysed by 3-isopropylmalate/(R)-2-methylmalate dehydratase large subunit: leuC; 3-isopropylmalate/(R)-2-methylmalate dehydratase small subunit: leuD.
(2R,3S)-3-Isopropylmalate => 4-Methyl-2-oxopentanoate. (2R,3S)-3-Isopropylmalate + NAD+ <=> 4-Methyl-2-oxopentanoate + CO2 + NADH + H+ (R10052, EC 1.1.1.85). Catalysed by 3-isopropylmalate dehydrogenase: CFN77_09375, leuB.
L-Aspartate => L-Asparagine. ATP + L-Aspartate + L-Glutamine + H2O <=> AMP + Diphosphate + L-Asparagine + L-Glutamate (R00578, EC 6.3.5.4). Catalysed by asparagine synthase (glutamine-hydrolysing): asnB (CFN77_05395), asnB (CFN77_08700), asnB (CFN77_14420).
L-Glutamate => L-Glutamine. ATP + L-Glutamate + Ammonia <=> ADP + Orthophosphate + L-Glutamine (R00253, EC 6.3.1.2). Catalysed by glutamine synthetase: glnA (CFN77_09025).
L-Glutamine => L-Glutamate. 2 L-Glutamate + NADP+ <=> L-Glutamine + 2-Oxoglutarate + NADPH + H+ (R00114, EC 1.4.1.13). Catalysed by glutamate synthase (NADPH) large chain: CFN77_09810; glutamate synthase (NADPH) small chain: gltD (CFN77_09805).
Glycine <=> L-Serine. 5,10-Methylenetetrahydrofolate + Glycine + H2O <=> Tetrahydrofolate + L-Serine (R00945, EC 2.1.2.1). Catalysed by glycine hydroxymethyltransferase: CFN77_17670.
L-Serine => Pyruvate. L-Serine <=> Pyruvate + Ammonia (R00220, EC 4.3.1.17, 4.3.1.19). Catalysed by L-serine dehydratase: sdaAB (CFN77_08105), sdaAA (CFN77_08110); threonine dehydratase: ilvA.
(S)-1-Pyrroline-5-carboxylate => L-Proline. L-Proline + NAD+ <=> (S)-1-Pyrroline-5-carboxylate + NADH + H+ (R01248, EC 1.5.1.2). Catalysed by pyrroline-5-carboxylate reductase: proC.
O-Phospho-L-serine => L-Cysteine. O-Phospho-L-serine + Hydrogen sulfide <=> L-Cysteine + Orthophosphate (R07274, EC 2.5.1.47). Catalysed by cysteine synthase: cysK.
L-Histidinol => L-Histidine. L-Histidinol + 2 NAD+ + H2O <=> L-Histidine + 2 NADH + 2 H+ (R01158, EC 1.1.1.23). Catalysed by histidinol dehydrogenase: hisD.
L-Leucine <=> 4-Methyl-2-oxopentanoate. L-Leucine + 2-Oxoglutarate <=> 4-Methyl-2-oxopentanoate + L-Glutamate (R01090, EC 2.6.1.42). Catalysed by branched-chain amino acid aminotransferase: ilvE, CFN77_18485.

## Modules complete in this genome
Valine/isoleucine biosynthesis, pyruvate => valine / 2-oxobutanoate => isoleucine (M00019)
Serine biosynthesis, glycerate-3P => serine (M00020)
Cysteine biosynthesis, serine => cysteine (M00021)
Shikimate pathway, phosphoenolpyruvate + erythrose-4P => chorismate (M00022)
Histidine biosynthesis, PRPP => histidine (M00026)
Ornithine biosynthesis, glutamate => ornithine (M00028)
Formaldehyde assimilation, ribulose monophosphate pathway (M00345)
Citrate cycle, first carbon oxidation, oxaloacetate => 2-oxoglutarate (M00010)
Glycolysis, core module involving three-carbon compounds (M00002)
PRPP biosynthesis, ribose-5P => PRPP (M00005)
Lysine biosynthesis, acetyl-DAP pathway, aspartate => lysine (M00525)
Pentose phosphate pathway, non-oxidative phase, fructose-6P => ribose-5P (M00007)
Proline biosynthesis, glutamate => proline (M00015)
Methionine biosynthesis, aspartate => homoserine => methionine (M00017)
Threonine biosynthesis, aspartate => homoserine => threonine (M00018)
Isoleucine biosynthesis, threonine => 2-oxobutanoate => isoleucine (M00570)
Leucine biosynthesis, 2-oxoisovalerate => 2-oxoisocaproate (M00432)
Cysteine biosynthesis, methionine => cysteine (M00609)
Arginine biosynthesis, ornithine => arginine (M00844)
